One subsystem of SRR9275396.asm1 (Gibbons-Lab/2021_microbiome_course_data), a genome-scale metabolic model of an organism or community that the file does not name: 7 reactions and 7 genes.
The model file names no subsystems; reactions are grouped by the subsystem or pathway that their identifiers have in BiGG, VMH, KEGG or MetaCyc, so a group may be only a fragment of its pathway.

reaction | equation | compartment | EC | gene rule | PMID
A6PAG | ATP + D-Galactose → ADP + D-Galactose 6-phosphate + H+ | cytosol | - | - | -
CD6P | CTP + D-Fructose 6-phosphate → CDP + D-Fructose 1,6-bisphosphate + H+ | cytosol | - | k141_125_69 | -
D Fructose 1 phosphate D glyceraldehyde 3 phosphate lyase | D-Fructose 1-phosphate ⇌ Dihydroxyacetone phosphate + D-Glyceraldehyde | cytosol | 4.1.2.13 | k141_60_55 | -
ID6P | D-Fructose 6-phosphate + ITP → D-Fructose 1,6-bisphosphate + H+ + IDP | cytosol | - | k141_125_69 | -
Mannose 1 phosphate guanylyltransferase | GTP + H+ + D-Mannose 1-phosphate → GDP-D-mannose + Diphosphate | cytosol | 2.7.7.13 | k141_21_83 or k141_90_112 | -
D sorbitol dehydrogenase  D fructose producing | Nicotinamide adenine dinucleotide + D-Sorbitol → D-Fructose + H+ + Nicotinamide adenine dinucleotide - reduced | cytosol | 1.1.1.14, 1.1.1.15 | k141_18_67 or k141_40_62 or k141_78_12 | -
UTP:D-fructose-6-phosphate 1-phosphotransferase EC:2.7.1.11 | D-Fructose 6-phosphate + UTP → D-Fructose 1,6-bisphosphate + H+ + UDP | cytosol | - | k141_125_69 | -

Subsystem: Fructose and mannose metabolism